Path2Models BMID000000142309: Pyruvate metabolism
Organism: Helicobacter cinaedi ATCC BAA-847
28 reactions and 31 genes.
The model assigns no subsystems; reactions are grouped by the KEGG pathway of their KEGG reaction, so a group may be only a fragment of its pathway. Arrows are two-way because the pipeline did not curate directions.

- CoA + acetyl phosphate(2-) ⇌ acetyl-CoA(4-) + phosphate in the intracellular. acetyl-CoA:phosphate acetyltransferase (EC 2.3.1.8), encoded by HCBAA847_2184.
- H(+) + CO(2) + reduced ferredoxin + acetyl-CoA(4-) ⇌ CoA + oxidized ferredoxin + pyruvate in the intracellular. pyruvate:ferredoxin 2-oxidoreductase (CoA-acetylating) (EC 1.2.7.-, 1.2.7.1), encoded by HCBAA847_0403 or HCBAA847_0404 or HCBAA847_0405 or HCBAA847_0406.
- pyruvate + ATP + bicarbonate ⇌ H(+) + oxaloacetate + ADP + phosphate in the intracellular. Pyruvate:carbon-dioxide ligase (ADP-forming) (EC 6.4.1.1), encoded by HCBAA847_0885.
- H(+) + NADH(2-) + oxaloacetate ⇌ NAD(+) + (S)-malate in the intracellular. (S)-malate:NAD+ oxidoreductase (EC 1.1.1.299, 1.1.1.37, 1.1.1.38), encoded by HCBAA847_1811.
- H2O + fumarate(2-) ⇌ (S)-malate in the intracellular. (S)-malate hydro-lyase (fumarate-forming) (EC 4.2.1.2), encoded by HCBAA847_0869 or HCBAA847_0870.
- CO(2) + pyruvate + NADPH ⇌ NADP(+) + (S)-malate in the intracellular. (S)-Malate:NADP+ oxidoreductase(oxaloacetate-decarboxylating) (EC 1.1.1.38, 1.1.1.39, 1.1.1.40, 4.1.1.3), encoded by HCBAA847_0111.
- H(+) + FAD + (S)-malate ⇌ H(+) + FADH2 + oxaloacetate in the intracellular. (S)-Malate:(acceptor) oxidoreductase (EC 1.1.5.4, 1.1.99.16), encoded by HCBAA847_1101.
- H(+) + oxaloacetate + phosphate ⇌ CO(2) + H2O + phosphoenolpyruvate in the intracellular. phosphate:oxaloacetate carboxy-lyase (adding phosphate;phosphoenolpyruvate-forming) (EC 4.1.1.31), encoded by HCBAA847_2306.
- H(+) + H(+) + pyruvate + Thiamine diphosphate ⇌ CO(2) + 2-Hydroxyethyl-ThPP in the intracellular. pyruvate:thiamin diphosphate acetaldehydetransferase (decarboxylating) (EC 1.2.4.1, 2.2.1.6, 4.1.1.1), encoded by HCBAA847_1963 or HCBAA847_1964 or HCBAA847_0403 or HCBAA847_0404 or HCBAA847_0405 or HCBAA847_0406.
- H(+) + [Dihydrolipoyllysine-residue acetyltransferase] S-acetyldihydrolipoyllysine + Thiamine diphosphate ⇌ 2-Hydroxyethyl-ThPP + Enzyme N6-(lipoyl)lysine in the intracellular. R03270 (EC 1.2.4.1), encoded by HCBAA847_0403 or HCBAA847_0404 or HCBAA847_0405 or HCBAA847_0406.
- H(+) + NADH(2-) + Enzyme N6-(lipoyl)lysine ⇌ dihydrolipoylprotein + NAD(+) in the intracellular. enzyme N6-(dihydrolipoyl)lysine:NAD+ oxidoreductase (EC 1.8.1.4), encoded by HCBAA847_1812 or HCBAA847_1813 or HCBAA847_1814 or HCBAA847_1815 or HCBAA847_0403 or HCBAA847_0404 or HCBAA847_0405 or HCBAA847_0406.
- dihydrolipoylprotein + acetyl-CoA(4-) ⇌ CoA + [Dihydrolipoyllysine-residue acetyltransferase] S-acetyldihydrolipoyllysine in the intracellular. acetyl-CoA:enzyme N6-(dihydrolipoyl)lysine S-acetyltransferase (EC 2.3.1.12), encoded by HCBAA847_0403 or HCBAA847_0404 or HCBAA847_0405 or HCBAA847_0406.
- NAD(+) + (S)-malate ⇌ NADH(2-) + CO(2) + pyruvate in the intracellular. (S)-malate:NAD+ oxidoreductase (decarboxylating) (EC 1.1.1.38, 1.1.1.39, 1.1.1.40, 4.1.1.3), encoded by HCBAA847_0111.
- CO(2) + ADP + phosphoenolpyruvate ⇌ ATP + oxaloacetate in the intracellular. ATP:oxaloacetate carboxy-lyase (transphosphorylating;phosphoenolpyruvate-forming) (EC 4.1.1.49), encoded by HCBAA847_2306.
- H(+) + oxaloacetate + GTP ⇌ CO(2) + GDP(2-) + phosphoenolpyruvate in the intracellular. GTP:oxaloacetate carboxy-lyase (adding GTP;phosphoenolpyruvate-forming) (EC 4.1.1.32), encoded by HCBAA847_2306.
- H(+) + CO(2) + phosphoenolpyruvate + IDP ⇌ ITP(3-) + oxaloacetate in the intracellular. ITP:oxaloacetate carboxy-lyase (adding ITP; phosphoenolpyruvate-forming) (EC 4.1.1.32, 4.1.1.49), encoded by HCBAA847_2306.
- H(+) + oxaloacetate ⇌ CO(2) + pyruvate in the intracellular. oxaloacetate carboxy-lyase (pyruvate-forming) (EC 1.1.1.38, 1.1.1.40, 4.1.1.-, 4.1.1.3), encoded by HCBAA847_0885.
- H2O + pyruvate + ATP ⇌ 2 H(+) + AMP + phosphoenolpyruvate + phosphate in the intracellular. ATP:pyruvate,water phosphotransferase (EC 2.7.9.2), encoded by HCBAA847_0400 or HCBAA847_1053.
- pyruvate + ATP ⇌ H(+) + ADP + phosphoenolpyruvate in the intracellular. ATP:pyruvate 2-O-phosphotransferase (EC 2.7.1.40), encoded by HCBAA847_2092 or HCBAA847_0400 or HCBAA847_1053.
- pyruvate + ribonucleoside triphosphate ⇌ ribonucleoside diphosphate + phosphoenolpyruvate in the intracellular. NTP:pyruvate O2-phosphotransferase (EC 2.7.1.40), encoded by HCBAA847_0400 or HCBAA847_1053.
- CoA + pyruvate ⇌ acetyl-CoA(4-) + formate in the intracellular. Acetyl-CoA:formate C-acetyltransferase (EC 1.97.1.4, 2.3.1.54), encoded by HCBAA847_0403 or HCBAA847_0404 or HCBAA847_0405 or HCBAA847_0406.
- H2O + acetyl-CoA(4-) + 3-methyl-2-oxobutanoate ⇌ H(+) + CoA + (2S)-2-isopropylmalate(2-) in the intracellular. acetyl-CoA:3-methyl-2-oxobutanoate C-acetyltransferase (thioester-hydrolysing, carboxymethyl-forming) (EC 2.3.3.13, 4.1.3.12), encoded by HCBAA847_2343.
- H(+) + malonyl-CoA(5-) + ADP + phosphate ⇌ acetyl-CoA(4-) + ATP + bicarbonate in the intracellular. Acetyl-CoA:carbon-dioxide ligase (ADP-forming) (EC 6.4.1.2), encoded by HCBAA847_0455 or HCBAA847_1762 or HCBAA847_1763 or HCBAA847_2259.
- H(+) + oxaloacetate + NADPH ⇌ NADP(+) + (S)-malate in the intracellular. (S)-malate:NADP+ oxidoreductase (EC 1.1.1.299, 1.1.1.82), encoded by HCBAA847_1811.
- acetyl phosphate(2-) + ADP ⇌ acetate + ATP in the intracellular. ATP:acetate phosphotransferase (EC 2.7.2.1, 2.7.2.15), encoded by HCBAA847_2183.
- H2O + acetyl phosphate(2-) ⇌ H(+) + acetate + phosphate in the intracellular. Acetyl phosphate phosphohydrolase (EC 3.6.1.7), encoded by HCBAA847_0694.
- acetyl phosphate(2-) + phosphate ⇌ diphosphate(3-) + acetate in the intracellular. diphosphate:acetate phosphotransferase (EC 2.7.2.12), encoded by HCBAA847_2183.
- succinate(2-) + Ubiquinone ⇌ Ubiquinol + fumarate(2-) in the intracellular. Succinate:ubiquinone oxidoreductase (EC 1.3.5.1), encoded by HCBAA847_2105 or HCBAA847_2106 or HCBAA847_2107.